Model Exported from COBRA Toolbox (hongzhonglu/yeast_GEM_multi_omics_analysis): Glycerophospholipid metabolism (part 3 of 3)
Organism: Saccharomyces cerevisiae S288C
343 reactions and 25 genes.

reaction | equation | compartment | EC | gene rule | PMID
MLCL (1-18:0, 2-16:1, 4-16:1):PC (1-16:1, 2-16:1) acyltransferase, mitochondrial membrane | monolysocardiolipin (1-18:0, 2-16:1, 4-16:1) + phosphatidylcholine (1-16:1, 2-16:1) <-> cardiolipin (1-18:0, 2-16:1, 3-16:1, 4-16:1) + 1-acylglycerophosphocholine (16:1) | cytoplasm | - | TAZ1 | -
MLCL (1-18:0, 2-16:1, 4-16:1):PC (1-18:1, 2-16:1) acyltransferase, mitochondrial membrane | monolysocardiolipin (1-18:0, 2-16:1, 4-16:1) + phosphatidylcholine (1-18:1, 2-16:1) <-> cardiolipin (1-18:0, 2-16:1, 3-16:1, 4-16:1) + 1-acylglycerophosphocholine (18:1) | cytoplasm | - | TAZ1 | -
MLCL (1-16:0, 2-16:1, 4-18:1):PC (1-18:1, 2-18:1) acyltransferase, mitochondrial membrane | monolysocardiolipin (1-16:0, 2-16:1, 4-18:1) + phosphatidylcholine (1-18:1, 2-18:1) <-> 1-acylglycerophosphocholine (18:1) + cardiolipin (1-16:0, 2-16:1, 3-18:1, 4-18:1) | cytoplasm | - | TAZ1 | -
MLCL (1-16:1, 2-16:1, 4-18:1):PC (1-18:1, 2-18:1) acyltransferase, mitochondrial membrane | monolysocardiolipin (1-16:1, 2-16:1, 4-18:1) + phosphatidylcholine (1-18:1, 2-18:1) <-> 1-acylglycerophosphocholine (18:1) + cardiolipin (1-16:1, 2-16:1, 3-18:1, 4-18:1) | cytoplasm | - | TAZ1 | -
MLCL (1-18:0, 2-16:1, 4-16:1):PC (1-18:1, 2-18:1) acyltransferase, mitochondrial membrane | monolysocardiolipin (1-18:0, 2-16:1, 4-16:1) + phosphatidylcholine (1-18:1, 2-18:1) <-> cardiolipin (1-18:0, 2-16:1, 3-18:1, 4-16:1) + 1-acylglycerophosphocholine (18:1) | cytoplasm | - | TAZ1 | -
MLCL (1-18:0, 2-16:1, 4-16:1):PC (1-16:0, 2-18:1) acyltransferase, mitochondrial membrane | monolysocardiolipin (1-18:0, 2-16:1, 4-16:1) + phosphatidylcholine (1-16:0, 2-18:1) <-> cardiolipin (1-18:0, 2-16:1, 3-18:1, 4-16:1) + 1-acylglycerophosphocholine (16:0) | cytoplasm | - | TAZ1 | -
MLCL (1-18:0, 2-16:1, 4-16:1):PC (1-16:1, 2-18:1) acyltransferase, mitochondrial membrane | monolysocardiolipin (1-18:0, 2-16:1, 4-16:1) + phosphatidylcholine (1-16:1, 2-18:1) <-> cardiolipin (1-18:0, 2-16:1, 3-18:1, 4-16:1) + 1-acylglycerophosphocholine (16:1) | cytoplasm | - | TAZ1 | -
MLCL (1-18:0, 2-16:1, 4-16:1):PC (1-18:0, 2-18:1) acyltransferase, mitochondrial membrane | monolysocardiolipin (1-18:0, 2-16:1, 4-16:1) + phosphatidylcholine (1-18:0, 2-18:1) <-> cardiolipin (1-18:0, 2-16:1, 3-18:1, 4-16:1) + 1-acylglycerophosphocholine (18:0) | cytoplasm | - | TAZ1 | -
MLCL (1-18:0, 2-16:1, 4-18:1):PC (1-18:0, 2-16:1) acyltransferase, mitochondrial membrane | monolysocardiolipin (1-18:0, 2-16:1, 4-18:1) + phosphatidylcholine (1-18:0, 2-16:1) <-> cardiolipin (1-18:0, 2-16:1, 3-16:1, 4-18:1) + 1-acylglycerophosphocholine (18:0) | cytoplasm | - | TAZ1 | -
MLCL (1-18:0, 2-16:1, 4-18:1):PC (1-16:0, 2-16:1) acyltransferase, mitochondrial membrane | monolysocardiolipin (1-18:0, 2-16:1, 4-18:1) + phosphatidylcholine (1-16:0, 2-16:1) <-> cardiolipin (1-18:0, 2-16:1, 3-16:1, 4-18:1) + 1-acylglycerophosphocholine (16:0) | cytoplasm | - | TAZ1 | -
MLCL (1-18:0, 2-16:1, 4-18:1):PC (1-16:1, 2-16:1) acyltransferase, mitochondrial membrane | monolysocardiolipin (1-18:0, 2-16:1, 4-18:1) + phosphatidylcholine (1-16:1, 2-16:1) <-> cardiolipin (1-18:0, 2-16:1, 3-16:1, 4-18:1) + 1-acylglycerophosphocholine (16:1) | cytoplasm | - | TAZ1 | -
MLCL (1-18:0, 2-16:1, 4-18:1):PC (1-18:1, 2-16:1) acyltransferase, mitochondrial membrane | monolysocardiolipin (1-18:0, 2-16:1, 4-18:1) + phosphatidylcholine (1-18:1, 2-16:1) <-> cardiolipin (1-18:0, 2-16:1, 3-16:1, 4-18:1) + 1-acylglycerophosphocholine (18:1) | cytoplasm | - | TAZ1 | -
MLCL (1-18:0, 2-16:1, 4-18:1):PC (1-18:1, 2-18:1) acyltransferase, mitochondrial membrane | monolysocardiolipin (1-18:0, 2-16:1, 4-18:1) + phosphatidylcholine (1-18:1, 2-18:1) <-> 1-acylglycerophosphocholine (18:1) + cardiolipin (1-18:0, 2-16:1, 3-18:1, 4-18:1) | cytoplasm | - | TAZ1 | -
MLCL (1-18:1, 2-16:1, 4-18:1):PC (1-18:1, 2-18:1) acyltransferase, mitochondrial membrane | monolysocardiolipin (1-18:1, 2-16:1, 4-18:1) + phosphatidylcholine (1-18:1, 2-18:1) <-> 1-acylglycerophosphocholine (18:1) + cardiolipin (1-18:1, 2-16:1, 3-18:1, 4-18:1) | cytoplasm | - | TAZ1 | -
MLCL (1-16:0, 2-18:1, 4-16:1):PC (1-18:1, 2-16:1) acyltransferase, mitochondrial membrane | monolysocardiolipin (1-16:0, 2-18:1, 4-16:1) + phosphatidylcholine (1-18:1, 2-16:1) <-> cardiolipin (1-16:0, 2-18:1, 3-16:1, 4-16:1) + 1-acylglycerophosphocholine (18:1) | cytoplasm | - | TAZ1 | -
MLCL (1-16:0, 2-18:1, 4-16:1):PC (1-16:0, 2-16:1) acyltransferase, mitochondrial membrane | monolysocardiolipin (1-16:0, 2-18:1, 4-16:1) + phosphatidylcholine (1-16:0, 2-16:1) <-> cardiolipin (1-16:0, 2-18:1, 3-16:1, 4-16:1) + 1-acylglycerophosphocholine (16:0) | cytoplasm | - | TAZ1 | -
MLCL (1-16:0, 2-18:1, 4-16:1):PC (1-16:1, 2-16:1) acyltransferase, mitochondrial membrane | monolysocardiolipin (1-16:0, 2-18:1, 4-16:1) + phosphatidylcholine (1-16:1, 2-16:1) <-> cardiolipin (1-16:0, 2-18:1, 3-16:1, 4-16:1) + 1-acylglycerophosphocholine (16:1) | cytoplasm | - | TAZ1 | -
MLCL (1-16:0, 2-18:1, 4-16:1):PC (1-18:0, 2-16:1) acyltransferase, mitochondrial membrane | monolysocardiolipin (1-16:0, 2-18:1, 4-16:1) + phosphatidylcholine (1-18:0, 2-16:1) <-> cardiolipin (1-16:0, 2-18:1, 3-16:1, 4-16:1) + 1-acylglycerophosphocholine (18:0) | cytoplasm | - | TAZ1 | -
MLCL (1-18:0, 2-16:1, 4-18:1):PC (1-18:0, 2-18:1) acyltransferase, mitochondrial membrane | monolysocardiolipin (1-18:0, 2-16:1, 4-18:1) + phosphatidylcholine (1-18:0, 2-18:1) <-> 1-acylglycerophosphocholine (18:0) + cardiolipin (1-18:0, 2-16:1, 3-18:1, 4-18:1) | cytoplasm | - | TAZ1 | -
MLCL (1-18:1, 2-16:1, 4-18:1):PC (1-18:0, 2-18:1) acyltransferase, mitochondrial membrane | monolysocardiolipin (1-18:1, 2-16:1, 4-18:1) + phosphatidylcholine (1-18:0, 2-18:1) <-> 1-acylglycerophosphocholine (18:0) + cardiolipin (1-18:1, 2-16:1, 3-18:1, 4-18:1) | cytoplasm | - | TAZ1 | -
MLCL (1-16:0, 2-18:1, 4-16:1):PC (1-18:0, 2-18:1) acyltransferase, mitochondrial membrane | monolysocardiolipin (1-16:0, 2-18:1, 4-16:1) + phosphatidylcholine (1-18:0, 2-18:1) <-> cardiolipin (1-16:0, 2-18:1, 3-18:1, 4-16:1) + 1-acylglycerophosphocholine (18:0) | cytoplasm | - | TAZ1 | -
MLCL (1-16:0, 2-18:1, 4-16:1):PC (1-16:0, 2-18:1) acyltransferase, mitochondrial membrane | monolysocardiolipin (1-16:0, 2-18:1, 4-16:1) + phosphatidylcholine (1-16:0, 2-18:1) <-> cardiolipin (1-16:0, 2-18:1, 3-18:1, 4-16:1) + 1-acylglycerophosphocholine (16:0) | cytoplasm | - | TAZ1 | -
MLCL (1-16:0, 2-18:1, 4-16:1):PC (1-16:1, 2-18:1) acyltransferase, mitochondrial membrane | monolysocardiolipin (1-16:0, 2-18:1, 4-16:1) + phosphatidylcholine (1-16:1, 2-18:1) <-> cardiolipin (1-16:0, 2-18:1, 3-18:1, 4-16:1) + 1-acylglycerophosphocholine (16:1) | cytoplasm | - | TAZ1 | -
MLCL (1-16:0, 2-18:1, 4-16:1):PC (1-18:1, 2-18:1) acyltransferase, mitochondrial membrane | monolysocardiolipin (1-16:0, 2-18:1, 4-16:1) + phosphatidylcholine (1-18:1, 2-18:1) <-> cardiolipin (1-16:0, 2-18:1, 3-18:1, 4-16:1) + 1-acylglycerophosphocholine (18:1) | cytoplasm | - | TAZ1 | -
MLCL (1-16:0, 2-18:1, 4-18:1):PC (1-18:1, 2-16:1) acyltransferase, mitochondrial membrane | monolysocardiolipin (1-16:0, 2-18:1, 4-18:1) + phosphatidylcholine (1-18:1, 2-16:1) <-> cardiolipin (1-16:0, 2-18:1, 3-16:1, 4-18:1) + 1-acylglycerophosphocholine (18:1) | cytoplasm | - | TAZ1 | -
MLCL (1-16:0, 2-18:1, 4-18:1):PC (1-16:0, 2-16:1) acyltransferase, mitochondrial membrane | monolysocardiolipin (1-16:0, 2-18:1, 4-18:1) + phosphatidylcholine (1-16:0, 2-16:1) <-> cardiolipin (1-16:0, 2-18:1, 3-16:1, 4-18:1) + 1-acylglycerophosphocholine (16:0) | cytoplasm | - | TAZ1 | -
MLCL (1-16:0, 2-18:1, 4-18:1):PC (1-16:1, 2-16:1) acyltransferase, mitochondrial membrane | monolysocardiolipin (1-16:0, 2-18:1, 4-18:1) + phosphatidylcholine (1-16:1, 2-16:1) <-> cardiolipin (1-16:0, 2-18:1, 3-16:1, 4-18:1) + 1-acylglycerophosphocholine (16:1) | cytoplasm | - | TAZ1 | -
MLCL (1-16:0, 2-18:1, 4-18:1):PC (1-18:0, 2-16:1) acyltransferase, mitochondrial membrane | monolysocardiolipin (1-16:0, 2-18:1, 4-18:1) + phosphatidylcholine (1-18:0, 2-16:1) <-> cardiolipin (1-16:0, 2-18:1, 3-16:1, 4-18:1) + 1-acylglycerophosphocholine (18:0) | cytoplasm | - | TAZ1 | -
MLCL (1-16:0, 2-18:1, 4-18:1):PC (1-18:0, 2-18:1) acyltransferase, mitochondrial membrane | monolysocardiolipin (1-16:0, 2-18:1, 4-18:1) + phosphatidylcholine (1-18:0, 2-18:1) <-> 1-acylglycerophosphocholine (18:0) + cardiolipin (1-16:0, 2-18:1, 3-18:1, 4-18:1) | cytoplasm | - | TAZ1 | -
MLCL (1-16:1, 2-18:1, 4-18:1):PC (1-18:0, 2-18:1) acyltransferase, mitochondrial membrane | monolysocardiolipin (1-16:1, 2-18:1, 4-18:1) + phosphatidylcholine (1-18:0, 2-18:1) <-> 1-acylglycerophosphocholine (18:0) + cardiolipin (1-16:1, 2-18:1, 3-18:1, 4-18:1) | cytoplasm | - | TAZ1 | -
lysoPC acyltransferase (1-18:0, 2-16:1), mitochondrial membrane | 1-acylglycerophosphocholine (18:0) + palmitoleoyl-CoA(4-) -> phosphatidylcholine (1-18:0, 2-16:1) + CoA | cytoplasm | - | - | -
lysoPC acyltransferase (1-18:0, 2-18:1), mitochondrial membrane | 1-acylglycerophosphocholine (18:0) + oleoyl-CoA -> phosphatidylcholine (1-18:0, 2-18:1) + CoA | cytoplasm | - | - | -
MLCL (1-16:1, 2-18:1, 4-18:1):PC (1-16:0, 2-18:1) acyltransferase, mitochondrial membrane | monolysocardiolipin (1-16:1, 2-18:1, 4-18:1) + phosphatidylcholine (1-16:0, 2-18:1) <-> 1-acylglycerophosphocholine (16:0) + cardiolipin (1-16:1, 2-18:1, 3-18:1, 4-18:1) | cytoplasm | - | TAZ1 | -
MLCL (2-18:1, 3-16:0, 4-16:1):PC (1-16:0, 2-18:1) acyltransferase, mitochondrial membrane | monolysocardiolipin (2-18:1, 3-16:0, 4-16:1) + phosphatidylcholine (1-16:0, 2-18:1) <-> 1-acylglycerophosphocholine (16:0) + cardiolipin (1-18:1, 2-18:1, 3-16:0, 4-16:1) | cytoplasm | - | TAZ1 | -
MLCL (2-18:1, 3-16:1, 4-16:1):PC (1-16:0, 2-18:1) acyltransferase, mitochondrial membrane | monolysocardiolipin (2-18:1, 3-16:1, 4-16:1) + phosphatidylcholine (1-16:0, 2-18:1) <-> 1-acylglycerophosphocholine (16:0) + cardiolipin (1-18:1, 2-18:1, 3-16:1, 4-16:1) | cytoplasm | - | TAZ1 | -
MLCL (2-18:1, 3-18:0, 4-16:1):PC (1-16:0, 2-18:1) acyltransferase, mitochondrial membrane | monolysocardiolipin (2-18:1, 3-18:0, 4-16:1) + phosphatidylcholine (1-16:0, 2-18:1) <-> 1-acylglycerophosphocholine (16:0) + cardiolipin (1-18:1, 2-18:1, 3-18:0, 4-16:1) | cytoplasm | - | TAZ1 | -
MLCL (2-18:1, 3-18:1, 4-16:1):PC (1-16:0, 2-18:1) acyltransferase, mitochondrial membrane | monolysocardiolipin (2-18:1, 3-18:1, 4-16:1) + phosphatidylcholine (1-16:0, 2-18:1) <-> 1-acylglycerophosphocholine (16:0) + cardiolipin (1-18:1, 2-18:1, 3-18:1, 4-16:1) | cytoplasm | - | TAZ1 | -
MLCL (2-18:1, 3-16:0, 4-18:1):PC (1-16:0, 2-18:1) acyltransferase, mitochondrial membrane | monolysocardiolipin (2-18:1, 3-16:0, 4-18:1) + phosphatidylcholine (1-16:0, 2-18:1) <-> 1-acylglycerophosphocholine (16:0) + cardiolipin (1-18:1, 2-18:1, 3-16:0, 4-18:1) | cytoplasm | - | TAZ1 | -
MLCL (2-18:1, 3-16:1, 4-18:1):PC (1-16:0, 2-18:1) acyltransferase, mitochondrial membrane | monolysocardiolipin (2-18:1, 3-16:1, 4-18:1) + phosphatidylcholine (1-16:0, 2-18:1) <-> 1-acylglycerophosphocholine (16:0) + cardiolipin (1-18:1, 2-18:1, 3-16:1, 4-18:1) | cytoplasm | - | TAZ1 | -
MLCL (1-16:0, 2-16:1, 4-18:1):PC (1-16:0, 2-18:1) acyltransferase, mitochondrial membrane | monolysocardiolipin (1-16:0, 2-16:1, 4-18:1) + phosphatidylcholine (1-16:0, 2-18:1) <-> 1-acylglycerophosphocholine (16:0) + cardiolipin (1-16:0, 2-16:1, 3-18:1, 4-18:1) | cytoplasm | - | TAZ1 | -
MLCL (1-16:1, 2-16:1, 4-18:1):PC (1-16:0, 2-18:1) acyltransferase, mitochondrial membrane | monolysocardiolipin (1-16:1, 2-16:1, 4-18:1) + phosphatidylcholine (1-16:0, 2-18:1) <-> 1-acylglycerophosphocholine (16:0) + cardiolipin (1-16:1, 2-16:1, 3-18:1, 4-18:1) | cytoplasm | - | TAZ1 | -
MLCL (1-18:0, 2-16:1, 4-18:1):PC (1-16:0, 2-18:1) acyltransferase, mitochondrial membrane | monolysocardiolipin (1-18:0, 2-16:1, 4-18:1) + phosphatidylcholine (1-16:0, 2-18:1) <-> 1-acylglycerophosphocholine (16:0) + cardiolipin (1-18:0, 2-16:1, 3-18:1, 4-18:1) | cytoplasm | - | TAZ1 | -
MLCL (1-18:1, 2-16:1, 4-18:1):PC (1-16:0, 2-18:1) acyltransferase, mitochondrial membrane | monolysocardiolipin (1-18:1, 2-16:1, 4-18:1) + phosphatidylcholine (1-16:0, 2-18:1) <-> 1-acylglycerophosphocholine (16:0) + cardiolipin (1-18:1, 2-16:1, 3-18:1, 4-18:1) | cytoplasm | - | TAZ1 | -
MLCL (1-16:0, 2-18:1, 4-18:1):PC (1-16:0, 2-18:1) acyltransferase, mitochondrial membrane | monolysocardiolipin (1-16:0, 2-18:1, 4-18:1) + phosphatidylcholine (1-16:0, 2-18:1) <-> 1-acylglycerophosphocholine (16:0) + cardiolipin (1-16:0, 2-18:1, 3-18:1, 4-18:1) | cytoplasm | - | TAZ1 | -
lysoPC acyltransferase (1-16:0, 2-16:1), mitochondrial membrane | 1-acylglycerophosphocholine (16:0) + palmitoleoyl-CoA(4-) -> phosphatidylcholine (1-16:0, 2-16:1) + CoA | cytoplasm | - | - | -
lysoPC acyltransferase (1-16:0, 2-18:1), mitochondrial membrane | 1-acylglycerophosphocholine (16:0) + oleoyl-CoA -> phosphatidylcholine (1-16:0, 2-18:1) + CoA | cytoplasm | - | - | -
MLCL (1-16:0, 2-18:1, 4-18:1):PC (1-16:1, 2-18:1) acyltransferase, mitochondrial membrane | monolysocardiolipin (1-16:0, 2-18:1, 4-18:1) + phosphatidylcholine (1-16:1, 2-18:1) <-> 1-acylglycerophosphocholine (16:1) + cardiolipin (1-16:0, 2-18:1, 3-18:1, 4-18:1) | cytoplasm | - | TAZ1 | -
MLCL (2-18:1, 3-16:0, 4-16:1):PC (1-16:1, 2-18:1) acyltransferase, mitochondrial membrane | monolysocardiolipin (2-18:1, 3-16:0, 4-16:1) + phosphatidylcholine (1-16:1, 2-18:1) <-> 1-acylglycerophosphocholine (16:1) + cardiolipin (1-18:1, 2-18:1, 3-16:0, 4-16:1) | cytoplasm | - | TAZ1 | -
MLCL (2-18:1, 3-16:1, 4-16:1):PC (1-16:1, 2-18:1) acyltransferase, mitochondrial membrane | monolysocardiolipin (2-18:1, 3-16:1, 4-16:1) + phosphatidylcholine (1-16:1, 2-18:1) <-> 1-acylglycerophosphocholine (16:1) + cardiolipin (1-18:1, 2-18:1, 3-16:1, 4-16:1) | cytoplasm | - | TAZ1 | -
MLCL (2-18:1, 3-18:0, 4-16:1):PC (1-16:1, 2-18:1) acyltransferase, mitochondrial membrane | monolysocardiolipin (2-18:1, 3-18:0, 4-16:1) + phosphatidylcholine (1-16:1, 2-18:1) <-> 1-acylglycerophosphocholine (16:1) + cardiolipin (1-18:1, 2-18:1, 3-18:0, 4-16:1) | cytoplasm | - | TAZ1 | -
MLCL (2-18:1, 3-18:1, 4-16:1):PC (1-16:1, 2-18:1) acyltransferase, mitochondrial membrane | monolysocardiolipin (2-18:1, 3-18:1, 4-16:1) + phosphatidylcholine (1-16:1, 2-18:1) <-> 1-acylglycerophosphocholine (16:1) + cardiolipin (1-18:1, 2-18:1, 3-18:1, 4-16:1) | cytoplasm | - | TAZ1 | -
MLCL (2-18:1, 3-16:0, 4-18:1):PC (1-16:1, 2-18:1) acyltransferase, mitochondrial membrane | monolysocardiolipin (2-18:1, 3-16:0, 4-18:1) + phosphatidylcholine (1-16:1, 2-18:1) <-> 1-acylglycerophosphocholine (16:1) + cardiolipin (1-18:1, 2-18:1, 3-16:0, 4-18:1) | cytoplasm | - | TAZ1 | -
MLCL (2-18:1, 3-16:1, 4-18:1):PC (1-16:1, 2-18:1) acyltransferase, mitochondrial membrane | monolysocardiolipin (2-18:1, 3-16:1, 4-18:1) + phosphatidylcholine (1-16:1, 2-18:1) <-> 1-acylglycerophosphocholine (16:1) + cardiolipin (1-18:1, 2-18:1, 3-16:1, 4-18:1) | cytoplasm | - | TAZ1 | -
MLCL (1-16:0, 2-16:1, 4-18:1):PC (1-16:1, 2-18:1) acyltransferase, mitochondrial membrane | monolysocardiolipin (1-16:0, 2-16:1, 4-18:1) + phosphatidylcholine (1-16:1, 2-18:1) <-> 1-acylglycerophosphocholine (16:1) + cardiolipin (1-16:0, 2-16:1, 3-18:1, 4-18:1) | cytoplasm | - | TAZ1 | -
MLCL (1-16:1, 2-16:1, 4-18:1):PC (1-16:1, 2-18:1) acyltransferase, mitochondrial membrane | monolysocardiolipin (1-16:1, 2-16:1, 4-18:1) + phosphatidylcholine (1-16:1, 2-18:1) <-> 1-acylglycerophosphocholine (16:1) + cardiolipin (1-16:1, 2-16:1, 3-18:1, 4-18:1) | cytoplasm | - | TAZ1 | -
MLCL (1-18:0, 2-16:1, 4-18:1):PC (1-16:1, 2-18:1) acyltransferase, mitochondrial membrane | monolysocardiolipin (1-18:0, 2-16:1, 4-18:1) + phosphatidylcholine (1-16:1, 2-18:1) <-> 1-acylglycerophosphocholine (16:1) + cardiolipin (1-18:0, 2-16:1, 3-18:1, 4-18:1) | cytoplasm | - | TAZ1 | -
MLCL (1-18:1, 2-16:1, 4-18:1):PC (1-16:1, 2-18:1) acyltransferase, mitochondrial membrane | monolysocardiolipin (1-18:1, 2-16:1, 4-18:1) + phosphatidylcholine (1-16:1, 2-18:1) <-> 1-acylglycerophosphocholine (16:1) + cardiolipin (1-18:1, 2-16:1, 3-18:1, 4-18:1) | cytoplasm | - | TAZ1 | -
MLCL (1-16:1, 2-18:1, 4-18:1):PC (1-16:1, 2-18:1) acyltransferase, mitochondrial membrane | monolysocardiolipin (1-16:1, 2-18:1, 4-18:1) + phosphatidylcholine (1-16:1, 2-18:1) <-> 1-acylglycerophosphocholine (16:1) + cardiolipin (1-16:1, 2-18:1, 3-18:1, 4-18:1) | cytoplasm | - | TAZ1 | -
lysoPC acyltransferase (1-16:1, 2-16:1), mitochondrial membrane | 1-acylglycerophosphocholine (16:1) + palmitoleoyl-CoA(4-) -> phosphatidylcholine (1-16:1, 2-16:1) + CoA | cytoplasm | - | - | -
lysoPC acyltransferase (1-16:1, 2-18:1), mitochondrial membrane | 1-acylglycerophosphocholine (16:1) + oleoyl-CoA -> phosphatidylcholine (1-16:1, 2-18:1) + CoA | cytoplasm | - | - | -
MLCL (1-16:1, 2-18:1, 4-18:1):PC (1-18:1, 2-18:1) acyltransferase, mitochondrial membrane | monolysocardiolipin (1-16:1, 2-18:1, 4-18:1) + phosphatidylcholine (1-18:1, 2-18:1) <-> 1-acylglycerophosphocholine (18:1) + cardiolipin (1-16:1, 2-18:1, 3-18:1, 4-18:1) | cytoplasm | - | TAZ1 | -
MLCL (1-16:0, 2-18:1, 4-18:1):PC (1-18:1, 2-18:1) acyltransferase, mitochondrial membrane | monolysocardiolipin (1-16:0, 2-18:1, 4-18:1) + phosphatidylcholine (1-18:1, 2-18:1) <-> 1-acylglycerophosphocholine (18:1) + cardiolipin (1-16:0, 2-18:1, 3-18:1, 4-18:1) | cytoplasm | - | TAZ1 | -
lysoPC acyltransferase (1-18:1, 2-16:1), mitochondrial membrane | 1-acylglycerophosphocholine (18:1) + palmitoleoyl-CoA(4-) -> phosphatidylcholine (1-18:1, 2-16:1) + CoA | cytoplasm | - | - | -
lysoPC acyltransferase (1-18:1, 2-18:1), mitochondrial membrane | 1-acylglycerophosphocholine (18:1) + oleoyl-CoA -> phosphatidylcholine (1-18:1, 2-18:1) + CoA | cytoplasm | - | - | -
LPC phospholipase B (16:1), ER membrane | H2O + 1-acylglycerophosphocholine (16:1) -> H+ + palmitoleate + sn-glycero-3-phosphocholine | cytoplasm | - | NTE1 | -
PC phospholipase B (1-16:0, 2-16:1), cell envelope | phosphatidylcholine (1-16:0, 2-16:1) + H2O -> H+ + 1-acylglycerophosphocholine (16:0) + palmitoleate | cytoplasm | - | PLB1 | -
LPC phospholipase B (16:0), cell envelope | H2O + 1-acylglycerophosphocholine (16:0) -> H+ + sn-glycero-3-phosphocholine + palmitate | cytoplasm | - | PLB1 | -
PC phospholipase B (1-16:1, 2-16:1), cell envelope | H2O + phosphatidylcholine (1-16:1, 2-16:1) -> H+ + palmitoleate + 1-acylglycerophosphocholine (16:1) | cytoplasm | - | PLB1 | -
LPC phospholipase B (16:1), cell envelope | H2O + 1-acylglycerophosphocholine (16:1) -> H+ + sn-glycero-3-phosphocholine + palmitoleate | cytoplasm | - | PLB1 | -
PC phospholipase B (1-18:0, 2-16:1), cell envelope | H2O + phosphatidylcholine (1-18:0, 2-16:1) -> H+ + palmitoleate + 1-acylglycerophosphocholine (18:0) | cytoplasm | - | PLB1 | -
LPC phospholipase B (18:0), cell envelope | H2O + 1-acylglycerophosphocholine (18:0) -> H+ + sn-glycero-3-phosphocholine + stearate | cytoplasm | - | PLB1 | -
PC phospholipase B (1-18:1, 2-16:1), cell envelope | H2O + phosphatidylcholine (1-18:1, 2-16:1) -> H+ + palmitoleate + 1-acylglycerophosphocholine (18:1) | cytoplasm | - | PLB1 | -
LPC phospholipase B (18:1), cell envelope | H2O + 1-acylglycerophosphocholine (18:1) -> H+ + sn-glycero-3-phosphocholine + oleate | cytoplasm | - | PLB1 | -
PC phospholipase B (1-16:0, 2-18:1), cell envelope | H2O + phosphatidylcholine (1-16:0, 2-18:1) -> H+ + 1-acylglycerophosphocholine (16:0) + oleate | cytoplasm | - | PLB1 | -
PC phospholipase B (1-16:1, 2-18:1), cell envelope | H2O + phosphatidylcholine (1-16:1, 2-18:1) -> H+ + 1-acylglycerophosphocholine (16:1) + oleate | cytoplasm | - | PLB1 | -
PC phospholipase B (1-18:0, 2-18:1), cell envelope | H2O + phosphatidylcholine (1-18:0, 2-18:1) -> H+ + 1-acylglycerophosphocholine (18:0) + oleate | cytoplasm | - | PLB1 | -
PC phospholipase B (1-18:1, 2-18:1), cell envelope | H2O + phosphatidylcholine (1-18:1, 2-18:1) -> H+ + 1-acylglycerophosphocholine (18:1) + oleate | cytoplasm | - | PLB1 | -
PE phospholipase B (1-16:0, 2-16:1), cell envelope | H2O + phosphatidylethanolamine (1-16:0, 2-16:1) -> H+ + palmitoleate + 1-acylglycerophosphoethanolamine (16:0) | cytoplasm | - | PLB2 or PLB1 | -
LPE phospholipase B (16:0), cell envelope | H2O + 1-acylglycerophosphoethanolamine (16:0) -> H+ + palmitate + sn-glycero-3-phosphoethanolamine | cytoplasm | - | PLB2 or PLB1 | -
PE phospholipase B (1-16:1, 2-16:1), cell envelope | H2O + phosphatidylethanolamine (1-16:1, 2-16:1) -> H+ + palmitoleate + 1-acylglycerophosphoethanolamine (16:1) | cytoplasm | - | PLB2 or PLB1 | -
LPE phospholipase B (16:1), cell envelope | H2O + 1-acylglycerophosphoethanolamine (16:1) -> H+ + palmitoleate + sn-glycero-3-phosphoethanolamine | cytoplasm | - | PLB2 or PLB1 | -
PE phospholipase B (1-18:0, 2-16:1), cell envelope | H2O + phosphatidylethanolamine (1-18:0, 2-16:1) -> H+ + palmitoleate + 1-acylglycerophosphoethanolamine (18:0) | cytoplasm | - | PLB2 or PLB1 | -
LPE phospholipase B (18:0), cell envelope | H2O + 1-acylglycerophosphoethanolamine (18:0) -> H+ + stearate + sn-glycero-3-phosphoethanolamine | cytoplasm | - | PLB2 or PLB1 | -
PE phospholipase B (1-18:1, 2-16:1), cell envelope | H2O + phosphatidylethanolamine (1-18:1, 2-16:1) -> H+ + palmitoleate + 1-acylglycerophosphoethanolamine (18:1) | cytoplasm | - | PLB2 or PLB1 | -
LPE phospholipase B (18:1), cell envelope | H2O + 1-acylglycerophosphoethanolamine (18:1) -> H+ + oleate + sn-glycero-3-phosphoethanolamine | cytoplasm | - | PLB2 or PLB1 | -
PE phospholipase B (1-16:0, 2-18:1), cell envelope | H2O + phosphatidylethanolamine (1-16:0, 2-18:1) -> H+ + oleate + 1-acylglycerophosphoethanolamine (16:0) | cytoplasm | - | PLB2 or PLB1 | -
PE phospholipase B (1-16:1, 2-18:1), cell envelope | H2O + phosphatidylethanolamine (1-16:1, 2-18:1) -> H+ + oleate + 1-acylglycerophosphoethanolamine (16:1) | cytoplasm | - | PLB2 or PLB1 | -
PE phospholipase B (1-18:0, 2-18:1), cell envelope | H2O + phosphatidylethanolamine (1-18:0, 2-18:1) -> H+ + oleate + 1-acylglycerophosphoethanolamine (18:0) | cytoplasm | - | PLB2 or PLB1 | -
PE phospholipase B (1-18:1, 2-18:1), cell envelope | H2O + phosphatidylethanolamine (1-18:1, 2-18:1) -> H+ + oleate + 1-acylglycerophosphoethanolamine (18:1) | cytoplasm | - | PLB2 or PLB1 | -
PS phospholipase B (1-16:0, 2-16:1), cell envelope | H2O + phosphatidyl-L-serine (1-16:0, 2-16:1) -> H+ + palmitoleate + 1-acylglycerophosphoserine (16:0) | cytoplasm | - | PLB2 or PLB3 | -
LPS phospholipase B (16:0), cell envelope | H2O + 1-acylglycerophosphoserine (16:0) -> H+ + palmitate + sn-glycero-3-phosphoserine | cytoplasm | - | PLB2 or PLB3 | -
PS phospholipase B (1-16:1, 2-16:1), cell envelope | H2O + phosphatidyl-L-serine (1-16:1, 2-16:1) -> H+ + palmitoleate + 1-acylglycerophosphoserine (16:1) | cytoplasm | - | PLB2 or PLB3 | -
LPS phospholipase B (16:1), cell envelope | H2O + 1-acylglycerophosphoserine (16:1) -> H+ + palmitoleate + sn-glycero-3-phosphoserine | cytoplasm | - | PLB2 or PLB3 | -
PS phospholipase B (1-18:0, 2-16:1), cell envelope | H2O + phosphatidyl-L-serine (1-18:0, 2-16:1) -> H+ + palmitoleate + 1-acylglycerophosphoserine (18:0) | cytoplasm | - | PLB2 or PLB3 | -
LPS phospholipase B (18:0), cell envelope | H2O + 1-acylglycerophosphoserine (18:0) -> H+ + stearate + sn-glycero-3-phosphoserine | cytoplasm | - | PLB2 or PLB3 | -
PS phospholipase B (1-18:1, 2-16:1), cell envelope | H2O + phosphatidyl-L-serine (1-18:1, 2-16:1) -> H+ + palmitoleate + 1-acylglycerophosphoserine (18:1) | cytoplasm | - | PLB2 or PLB3 | -
LPS phospholipase B (18:1), cell envelope | H2O + 1-acylglycerophosphoserine (18:1) -> H+ + oleate + sn-glycero-3-phosphoserine | cytoplasm | - | PLB2 or PLB3 | -
PS phospholipase B (1-16:0, 2-18:1), cell envelope | H2O + phosphatidyl-L-serine (1-16:0, 2-18:1) -> H+ + oleate + 1-acylglycerophosphoserine (16:0) | cytoplasm | - | PLB2 or PLB3 | -
PS phospholipase B (1-16:1, 2-18:1), cell envelope | H2O + phosphatidyl-L-serine (1-16:1, 2-18:1) -> H+ + oleate + 1-acylglycerophosphoserine (16:1) | cytoplasm | - | PLB2 or PLB3 | -
PS phospholipase B (1-18:0, 2-18:1), cell envelope | H2O + phosphatidyl-L-serine (1-18:0, 2-18:1) -> H+ + oleate + 1-acylglycerophosphoserine (18:0) | cytoplasm | - | PLB2 or PLB3 | -
PS phospholipase B (1-18:1, 2-18:1), cell envelope | H2O + phosphatidyl-L-serine (1-18:1, 2-18:1) -> H+ + oleate + 1-acylglycerophosphoserine (18:1) | cytoplasm | - | PLB2 or PLB3 | -
PI phospholipase B (1-16:0, 2-16:1), cell envelope | 1-phosphatidyl-1D-myo-inositol (1-16:0, 2-16:1) + H2O -> H+ + palmitoleate + 1-acylglycerophosphoinositol (16:0) | cytoplasm | - | PLB3 | -
LPI phospholipase B (16:0), cell envelope | H2O + 1-acylglycerophosphoinositol (16:0) -> 2 H+ + palmitate + 1-(sn-glycero-3-phospho)-1D-myo-inositol | cytoplasm | - | PLB3 | -
PI phospholipase B (1-16:1, 2-16:1), cell envelope | 1-phosphatidyl-1D-myo-inositol (1-16:1, 2-16:1) + H2O -> H+ + palmitoleate + 1-acylglycerophosphoinositol (16:1) | cytoplasm | - | PLB3 | -
LPI phospholipase B (16:1), cell envelope | H2O + 1-acylglycerophosphoinositol (16:1) -> 2 H+ + palmitoleate + 1-(sn-glycero-3-phospho)-1D-myo-inositol | cytoplasm | - | PLB3 | -
PI phospholipase B (1-18:0, 2-16:1), cell envelope | 1-phosphatidyl-1D-myo-inositol (1-18:0, 2-16:1) + H2O -> H+ + palmitoleate + 1-acylglycerophosphoinositol (18:0) | cytoplasm | - | PLB3 | -
LPI phospholipase B (18:0), cell envelope | H2O + 1-acylglycerophosphoinositol (18:0) -> 2 H+ + stearate + 1-(sn-glycero-3-phospho)-1D-myo-inositol | cytoplasm | - | PLB3 | -
PI phospholipase B (1-18:1, 2-16:1), cell envelope | 1-phosphatidyl-1D-myo-inositol (1-18:1, 2-16:1) + H2O -> H+ + palmitoleate + 1-acylglycerophosphoinositol (18:1) | cytoplasm | - | PLB3 | -
LPI phospholipase B (18:1), cell envelope | H2O + 1-acylglycerophosphoinositol (18:1) -> 2 H+ + oleate + 1-(sn-glycero-3-phospho)-1D-myo-inositol | cytoplasm | - | PLB3 | -
PI phospholipase B (1-16:0, 2-18:1), cell envelope | 1-phosphatidyl-1D-myo-inositol (1-16:0, 2-18:1) + H2O -> H+ + oleate + 1-acylglycerophosphoinositol (16:0) | cytoplasm | - | PLB3 | -
PI phospholipase B (1-16:1, 2-18:1), cell envelope | 1-phosphatidyl-1D-myo-inositol (1-16:1, 2-18:1) + H2O -> H+ + oleate + 1-acylglycerophosphoinositol (16:1) | cytoplasm | - | PLB3 | -
PI phospholipase B (1-18:0, 2-18:1), cell envelope | 1-phosphatidyl-1D-myo-inositol (1-18:0, 2-18:1) + H2O -> H+ + oleate + 1-acylglycerophosphoinositol (18:0) | cytoplasm | - | PLB3 | -
PI phospholipase B (1-18:1, 2-18:1), cell envelope | 1-phosphatidyl-1D-myo-inositol (1-18:1, 2-18:1) + H2O -> H+ + oleate + 1-acylglycerophosphoinositol (18:1) | cytoplasm | - | PLB3 | -
PG phospholipase C (1-16:0, 2-16:1), mitochondrial membrane | H2O + phosphatidylglycerol (1-16:0, 2-16:1) -> 2 H+ + glycerol 3-phosphate + diglyceride (1-16:0, 2-16:1) | cytoplasm | - | PGC1 | -
PG phospholipase C (1-16:1, 2-16:1), mitochondrial membrane | H2O + phosphatidylglycerol (1-16:1, 2-16:1) -> 2 H+ + glycerol 3-phosphate + diglyceride (1-16:1, 2-16:1) | cytoplasm | - | PGC1 | -
PG phospholipase C (1-18:0, 2-16:1), mitochondrial membrane | H2O + phosphatidylglycerol (1-18:0, 2-16:1) -> 2 H+ + glycerol 3-phosphate + diglyceride (1-18:0, 2-16:1) | cytoplasm | - | PGC1 | -
PG phospholipase C (1-18:1, 2-16:1), mitochondrial membrane | H2O + phosphatidylglycerol (1-18:1, 2-16:1) -> 2 H+ + glycerol 3-phosphate + diglyceride (1-18:1, 2-16:1) | cytoplasm | - | PGC1 | -
PG phospholipase C (1-16:0, 2-18:1), mitochondrial membrane | H2O + phosphatidylglycerol (1-16:0, 2-18:1) -> 2 H+ + glycerol 3-phosphate + diglyceride (1-16:0, 2-18:1) | cytoplasm | - | PGC1 | -
PG phospholipase C (1-16:1, 2-18:1), mitochondrial membrane | H2O + phosphatidylglycerol (1-16:1, 2-18:1) -> 2 H+ + glycerol 3-phosphate + diglyceride (1-16:1, 2-18:1) | cytoplasm | - | PGC1 | -